4-deoxy-L-threo-hex-4-enopyranuronate degradation in an organism or community that the file does not name
Subsystem of CA (cumbof/muODE), a genome-scale metabolic model of an organism or community that the file does not name. It holds 8 reactions and 4 genes.

- ATP + 2-keto-3-deoxygluconate → H+ + ADP + 2-Keto-3-deoxy-6-phosphogluconate in the cytosol. ATP:2-dehydro-3-deoxy-D-gluconate 6-phosphotransferase (EC 2.7.1.178, 2.7.1.45), encoded by AAVN02000002_1_280.
- 2-Keto-3-deoxy-6-phosphogluconate ⇌ Pyruvate + Glyceraldehyde3-phosphate in the cytosol. 2-dehydro-3-deoxy-D-gluconate-6-phosphate D-glyceraldehyde-3-phosphate-lyase (EC 4.1.2.55, 4.1.2.14), encoded by AAVN02000002_1_281.
- 2-Dehydro-3-deoxy-D-galactonate 6-phosphate ⇌ Pyruvate + Glyceraldehyde3-phosphate in the cytosol. 2-dehydro-3-deoxy-D-galactonate-6-phosphate D-glyceraldehyde-3-phosphate-lyase (pyruvate-forming) (EC 4.1.2.55, 4.1.2.14), encoded by AAVN02000002_1_281.
- (2R)-2-hydroxy-4-oxopentanedioate ⇌ Pyruvate + Glyoxalate in the cytosol. D-4-Hydroxy-2-oxoglutarate glyoxylate-lyase (EC 4.1.2.55, 4.1.2.14), encoded by AAVN02000002_1_281.
- NAD + 2-keto-3-deoxygluconate ⇌ H+ + NADH + 2,5-Diketo-3-deoxy-D-gluconate in the cytosol. 2-Dehydro-3-deoxy-D-gluconate:NAD+ 5-oxidoreductase (EC 1.1.1.125), encoded by AAVN02000002_1_294.
- 5-Dehydro-4-deoxy-D-glucuronate ⇌ 2,5-Diketo-3-deoxy-D-gluconate in the cytosol. 5-Dehydro-4-deoxy-D-glucuronate ketol-isomerase (EC 5.3.1.17), encoded by AAVN02000002_1_295.
- 5-keto-4-deoxyuronate ⇌ 2,5-diketo-3-deoxygluconate in the cytosol. 4-deoxy-L-threo-5-hexulose uronate isomerase (EC 5.3.1.17), encoded by AAVN02000002_1_295.
- ATP + 2-keto-3-deoxygluconate → H+ + ADP + 2-Dehydro-3-deoxy-D-galactonate 6-phosphate in the cytosol. ATP:2-dehydro-3-deoxy-D-gluconate 6-phosphotransferase (EC 2.7.1.178, 2.7.1.45), encoded by AAVN02000002_1_280.

Genes: AAVN02000002_1_281, AAVN02000002_1_280, AAVN02000002_1_294, AAVN02000002_1_295